Glycine, serine, alanine, and threonine metabolism in Cutibacterium acnes HL083PA1
Subsystem of AGORA2 Cutibacterium acnes HL083PA1, a genome-scale metabolic model of Cutibacterium acnes HL083PA1, version 2.01. It holds 17 reactions and 26 genes.

1. aspartate kinase, irreversible (ASPKi)
   L-aspartate + ATP => 4-Phospho-L-aspartate + ADP  (cytosol)
   Genes: 765087.3.1353.peg

2. aspartate-semialdehyde dehydrogenase (ASAD), EC 1.2.1.11
   L-Aspartate 4-semialdehyde + NADP+ + phosphate <=> 4-Phospho-L-aspartate + H+ + NADPH  (cytosol)
   Genes: 765087.3.998_2.peg
   MetaNetX MNXR832

3. choline dehydrogenase (CHOLD), EC 1.1.1.-, 1.1.1.1
   Choline + NAD+ => betaine aldehyde + H+ + NADH  (cytosol)
   Genes: HMPREF9585_RS04385 or HMPREF9585_RS05550 or WP_002515577.1 or WP_002520084.1 or HMPREF9585_RS10030 or HMPREF9585_RS01505
   Rhea 33054; KEGG R08557; MetaNetX MNXR96697

4. homoserine dehydrogenase (NADH) (HSDx), EC 1.1.1.3
   L-homoserine + NAD+ <=> L-Aspartate 4-semialdehyde + H+ + NADH  (cytosol)
   Genes: 765087.3.2290.peg
   MetaNetX MNXR3044

5. homoserine dehydrogenase (NADPH) (HSDy), EC 1.1.1.3
   L-homoserine + NADP+ <=> L-Aspartate 4-semialdehyde + H+ + NADPH  (cytosol)
   Genes: 765087.3.2290.peg
   MetaNetX MNXR3045

6. homoserine kinase (HSK), EC 2.7.1.39
   ATP + L-homoserine => ADP + H+ + O-phosphonato-L-homoserine(2-)  (cytosol)
   Genes: 765087.3.2288_6.peg
   Rhea 13988; KEGG R01771; MetaNetX MNXR100737

7. Threonine Synthase (THRS), EC 4.2.3.1
   H2O + O-phosphonato-L-homoserine(2-) => phosphate + L-threonine  (cytosol)
   Genes: 765087.3.2289.peg
   KEGG R01466; MetaNetX MNXR104846

8. L-threonine dehydrogenase (THRD), EC 1.1.1.103
   NAD+ + L-threonine => L-2-amino-3-oxobutanoic acid + H+ + NADH  (cytosol)
   Genes: 765087.3.1077.peg
   MetaNetX MNXR69968

9. glycine C-acetyltransferase (GLYAT), EC 2.3.1.29
   Acetyl-CoA + Glycine <=> L-2-amino-3-oxobutanoic acid + CoA  (cytosol)
   Genes: 765087.3.1078_4.peg
   MetaNetX MNXR69171

10. O-carbamoyl-L-serine ammonia-lyase (decarboxylating; pyruvate-forming) (OCSERAL)
   H2O + H+ + O-Carbamoyl-L-serine <=> CO2 + 2 Ammonium + Pyruvate  (cytosol)
   Genes: WP_009640196.1

11. 3-Phospho-D-glycerateNAD+ 2-oxidoreductase (PGCDr), EC 1.1.1.95
   3-Phospho-D-glycerate + NAD+ <=> 3-phosphonatooxypyruvate(3-) + H+ + NADH  (cytosol)
   Genes: 765087.3.128.peg or 765087.3.2305.peg
   MetaNetX MNXR4184

12. Phosphoserine Transaminase (PSERT), EC 2.6.1.52
   3-phosphonatooxypyruvate(3-) + L-glutamate => 2-Oxoglutarate + O-Phospho-L-serine  (cytosol)
   Genes: 765087.3.1169_2.peg
   Rhea 14332; KEGG R04173; MetaNetX MNXR103225

13. Phosphoserine Phosphatase (L-Serine) (PSP_L), EC 3.1.3.3
   H2O + O-Phospho-L-serine => phosphate + L-serine  (cytosol)
   Genes: 765087.3.1484_4.peg
   Rhea 21211; KEGG R00582; MetaNetX MNXR103260

14. Glycine Hydroxymethyltransferase, Reversible (GHMT2r), EC 2.1.2.1
   L-serine + 5,6,7,8-Tetrahydrofolate <=> Glycine + H2O + 5,10-Methylenetetrahydrofolate  (cytosol)
   Genes: 765087.3.1049.peg
   Rhea 15484; KEGG R00945; MetaNetX MNXR100142

15. glycine-cleavage complex (GCCa), EC 1.4.4.2
   Glycine + H+ + Lipoylprotein => S-Aminomethyldihydrolipoylprotein + CO2  (cytosol)
   Genes: HMPREF9585_RS03045
   MetaNetX MNXR55549

16. glycine cleavage complex (GCCb), EC 2.1.2.10
   S-Aminomethyldihydrolipoylprotein + 5,6,7,8-Tetrahydrofolate => Dihydrolipolprotein + 5,10-Methylenetetrahydrofolate + Ammonium  (cytosol)
   Genes: (HMPREF9585_RS03035 and (HMPREF9585_RS01455 or HMPREF9585_RS03040)) or (HMPREF9585_RS03355 or WP_002515979.1)
   MetaNetX MNXR82977

17. glycine-cleavage complex (GCCc), EC 1.8.1.4
   Dihydrolipolprotein + NAD+ => H+ + Lipoylprotein + NADH  (cytosol)
   Genes: HMPREF9585_RS03235 or ((HMPREF9585_RS01455 or HMPREF9585_RS03040) and HMPREF9585_RS03045) or (unknown gene and (HMPREF9585_RS01455 or HMPREF9585_RS03040) and unknown gene)
   MetaNetX MNXR2572